Retinol metabolism in Enterococcus faecalis (strain ATCC 47077 / OG1RF)
Subsystem of Path2Models BMID000000142649, a genome-scale metabolic model of Enterococcus faecalis (strain ATCC 47077 / OG1RF). It holds 2 reactions and 1 gene.
The model assigns no subsystems; reactions are grouped by the KEGG pathway of their KEGG reaction, so a group may be only a fragment of its pathway. Arrows are two-way because the pipeline did not curate directions.

reaction | equation | compartment | EC | gene rule | PMID
retinol:NAD+ oxidoreductase | H(+) + NADH(2-) + retinal <-> all-trans-retinol + NAD(+) | intracellular | 1.1.1.1, 1.1.1.105 | OG1RF_11533 | -
retinol: NADP+ oxidoreductase | H(+) + retinal + NADPH <-> all-trans-retinol + NADP(+) | intracellular | 1.1.1.-, 1.1.1.105, 1.1.1.300 | OG1RF_11533 | -